Path2Models BMID000000140465: Vitamin B6 metabolism
Organism: Aggregatibacter aphrophilus (strain NJ8700)
18 reactions and 9 genes.
The model assigns no subsystems; reactions are grouped by the KEGG pathway of their KEGG reaction, so a group may be only a fragment of its pathway. Arrows are two-way because the pipeline did not curate directions.

1. Pyridoxamine-5'-phosphate:oxygen oxidoreductase (deaminating) (MNXR4532_i), EC 1.4.3.5
   H2O + pyridoxamine 5'-phosphate(1-) + dioxygen <=> NH4(+) + pyridoxal 5'-phosphate + hydrogen peroxide  (intracellular)
   Genes: NT05HA_1671 or MetaCyc_GHVL_1631_MONOMER
   KEGG R00277

2. Pyridoxamine:oxygen oxidoreductase (deaminating) (MNXR14875_i), EC 1.4.3.5
   H2O + dioxygen + pyridoxaminium(1+) <=> NH4(+) + hydrogen peroxide + pyridoxal  (intracellular)
   Genes: NT05HA_1671
   KEGG R01710

3. ATP:pyridoxal 5'-phosphotransferase (MNXR4538_i), EC 2.7.1.35
   H(+) + pyridoxal 5'-phosphate + ADP <=> ATP + pyridoxal  (intracellular)
   Genes: NT05HA_0459
   KEGG R00174

4. Pyridoxine:oxygen oxidoreductase (deaminating) (MNXR4540_i), EC 1.1.3.12, 1.4.3.5
   dioxygen + pyridoxine <=> hydrogen peroxide + pyridoxal  (intracellular)
   Genes: NT05HA_1671
   KEGG R01711

5. Pyridoxine:NADP+ 4-oxidoreductase (MNXR6914_i), EC 1.1.1.65
   H(+) + pyridoxal + NADPH <=> pyridoxine + NADP(+)  (intracellular)
   Genes: NT05HA_1671
   KEGG R01708

6. ATP:pyridoxine 5'-phosphotransferase (MNXR4539_i), EC 2.7.1.-, 2.7.1.35
   H(+) + pyridoxine 5'-phosphate(2-) + ADP <=> ATP + pyridoxine  (intracellular)
   Genes: NT05HA_0459
   KEGG R01909

7. pyridoxine-5'-phosphate phosphohydrolase (MNXR4141_i), EC 3.1.3.74
   H2O + pyridoxine 5'-phosphate(2-) <=> pyridoxine + phosphate  (intracellular)
   Genes: NT05HA_0459
   KEGG R01911

8. pyridoxal-5'-phosphate phosphohydrolase (MNXR4543_i), EC 3.1.3.74
   pyridoxal + phosphate <=> pyridoxal 5'-phosphate + H2O  (intracellular)
   Genes: NT05HA_0459
   KEGG R00173

9. Pyridoxine 5-phosphate:oxygen oxidoreductase (MNXR4138_i), EC 1.4.3.5
   dioxygen + pyridoxine 5'-phosphate(2-) <=> pyridoxal 5'-phosphate + hydrogen peroxide  (intracellular)
   Genes: NT05HA_1671 or MetaCyc_GHVL_1631_MONOMER
   KEGG R00278

10. ATP:pyridoxal 5'-phosphotransferase (MNXR4534_i), EC 2.7.1.35
   H(+) + pyridoxamine 5'-phosphate(1-) + ADP <=> ATP + pyridoxaminium(1+)  (intracellular)
   Genes: NT05HA_0459 or MetaCyc_GHVL_450_MONOMER
   KEGG R02493

11. pyridoxamine-5'-phosphate phosphohydrolase (MNXR3064_i), EC 3.1.3.74
   H2O + pyridoxamine 5'-phosphate(1-) <=> pyridoxaminium(1+) + phosphate  (intracellular)
   Genes: NT05HA_0459
   KEGG R02494

12. R07406 (MNXR60406_i), EC 1.1.1.262
   2 H(+) + (2S)-2-amino-3-oxo-4-(phosphonatooxy)butanoate <=> 3-ammonio-2-oxopropyl phosphate(1-) + CO(2)  (intracellular)
   KEGG R07406

13. pyridoxine 5'-phosphate synthase (MNXR8716_i), EC 2.6.99.2
   H(+) + 2 H2O + pyridoxine 5'-phosphate(2-) + phosphate <=> 3-ammonio-2-oxopropyl phosphate(1-) + 1-deoxy-D-xylulose 5-phosphate(2-)  (intracellular)
   KEGG R05838

14. O-Phospho-4-hydroxy-L-threonine phospho-lyase (adding water) (MNXR239_i), EC 4.2.3.1
   H2O + 4-(phosphonooxy)-L-threonine <=> 4-hydroxy-L-threonine + phosphate  (intracellular)
   Genes: NT05HA_0139
   KEGG R05086

15. O-Phospho-4-hydroxy-L-threonine:2-oxoglutarate aminotransferase (MNXR32039_i), EC 2.6.1.52
   2-oxoglutarate + 4-(phosphonooxy)-L-threonine <=> (R)-3-hydroxy-2-oxo-4-(phosphonatoooxy)butanoate + L-glutamate  (intracellular)
   Genes: NT05HA_1254 or MetaCyc_GHVL_1219_MONOMER
   KEGG R05085

16. 4-phospho-D-erythronate:NAD+ 2-oxidoreductase (MNXR4160_i), EC 1.1.1.290
   H(+) + NADH(2-) + (R)-3-hydroxy-2-oxo-4-(phosphonatoooxy)butanoate <=> 4-O-phosphonato-D-erythronate(3-) + NAD(+)  (intracellular)
   Genes: MetaCyc_GHVL_2315_MONOMER
   KEGG R04210

17. D-erythrose 4-phosphate:NAD+ oxidoreductase (MNXR1822_i), EC 1.2.1.72
   H2O + D-erythrose 4-phosphate(2-) + NAD(+) <=> 2 H(+) + NADH(2-) + 4-O-phosphonato-D-erythronate(3-)  (intracellular)
   Genes: MetaCyc_GHVL_1390_MONOMER
   KEGG R01825

18. NAD-dependent threonine 4-phosphate dehydrogenase (MNXR56517_i), EC 1.1.1.262
   2 H(+) + NADH(2-) + (2S)-2-amino-3-oxo-4-(phosphonatooxy)butanoate <=> 4-(phosphonooxy)-L-threonine + NAD(+)  (intracellular)
   KEGG R05681

Genes: NT05HA_1671, MetaCyc_GHVL_1631_MONOMER, NT05HA_0459, MetaCyc_GHVL_450_MONOMER, NT05HA_0139, NT05HA_1254, MetaCyc_GHVL_1219_MONOMER, MetaCyc_GHVL_2315_MONOMER, MetaCyc_GHVL_1390_MONOMER